One subsystem of AGORA2 Escherichia coli 2872000, a genome-scale metabolic model of Escherichia coli 2872000, version 2.01: 6 reactions and 2 genes.

1. 7-alpha-hydroxysteroid dehydrogenase
   Cholate + NAD+ <=> 3alpha,12alpha-Dihydroxy-7-oxo-5beta-cholanate + H+ + NADH  (cytosol)

2. 7-alpha hydroxysteroid dehydrogenase, NAD+ dependent, cholate specific, periplasmatic
   Cholate [periplasm] + NAD+ [cytosol] <=> 3alpha,12alpha-Dihydroxy-7-oxo-5beta-cholanate [periplasm] + H+ [cytosol] + NADH [cytosol]

3. 7-alpha hydroxysteroid dehydrogenase, NAD+ dependent, chenodeoxycholate specific, periplasmatic
   chenodeoxycholate [periplasm] + NAD+ [cytosol] <=> 7-Dehydrochenodeoxycholate [periplasm] + H+ [cytosol] + NADH [cytosol]

4. Glycodeoxycholate hydrolysis by bile salt hydrolase (EC 3.5.1.24), periplasmatic
   Glycodeoxycholic Acid + H2O => deoxycholic acid + Glycine + H+  (periplasm)

5. rxn03289
   3alpha,7alpha,12alpha,24-Tetrahydroxy-5beta-cholestanoyl-CoA + NAD+ <=> 3alpha,7alpha,12alpha-trihydroxy-24-oxo-5beta-cholestan-26-oyl-CoA(4-) + H+ + NADH  (cytosol)
   Genes: EC2872000_RS13875 or EC2872000_RS22335

6. Taurodeoxycholate hydrolysis by bile salt hydrolase (EC 3.5.1.24), periplasmatic
   H2O + Taurodeoxycholic acid => deoxycholic acid + Taurine  (periplasm)

Subsystem: Bile acid metabolism